Model Exported from COBRA Toolbox (emilpaulitz/PCM): lysine synthesis
Organism: an organism or community that the file does not name
3 reactions and 4 genes.

1. Tetrahydrodipicolinate synthase (DHDPS_h), EC 4.3.3.7
   Pyruvate + Aspartate 4-semialdehyde -> H2O, water + H+, proton + (2S,4S)-4-Hydroxy-2,3,4,5-tetrahydrodipicolinate  (chloroplast)
   Genes: ATws_4_2G43960

2. DAP aminotransferase (DAPAT_h), EC 2.6.1.83
   H2O, water + Glutamate + H+, proton + 2,3,4,5-Tetrahydrodipicolinate -> alpha-Ketoglutarate, 2-Oxoglutarate + Diaminopimelate  (chloroplast)
   Genes: ATws_4_4G40950

3. DAP decarboxylase (DAPDC_h), EC 4.1.1.20
   H+, proton + meso-Diaminopimelate -> CO2, carbon dioxide + Lysine  (chloroplast)
   Genes: ATws_4_3G23480 or ATws_4_5G20020

Genes: ATws_4_2G43960, ATws_4_4G40950, ATws_4_3G23480, ATws_4_5G20020